Phenylalanine metabolism in Gardnerella vaginalis
Subsystem of 2702.181 (emmamglass/bacterialvaginosis_interactions), a genome-scale metabolic model of Gardnerella vaginalis. It holds 9 reactions and 13 genes.
The model file names no subsystems; reactions are grouped by the subsystem or pathway that their identifiers have in BiGG, VMH, KEGG or MetaCyc, so a group may be only a fragment of its pathway.
Gene identifiers with a prefix, such as gva:HMPREF0424_1220, appear to be sequence matches in KEGG and can belong to other species.

1. Phenylalanine Transaminase, EC 2.6.1.1, 2.6.1.5, 2.6.1.57
   Phenylpyruvate + L-Glutamate <-> L-Phenylalanine + 2-Oxoglutarate  (cytosol)
   Genes: gva:HMPREF0424_1220 or gva:HMPREF0424_0235

2. 2-phenylacetamide amidohydrolase, EC 3.5.1.4
   2-Phenylacetamide + H2O + H+ <-> NH3 + PACT  (cytosol)
   Genes: lagg:B0E33_10030 or vei:Veis_0353

3. Phenylacetate-Coa Ligase, EC 6.2.1.30
   CoA + PACT + ATP -> Phenylacetyl-CoA + PPi + AMP + 2 H+  (cytosol)
   Genes: dwd:DSCW_47150 or dov:DSCO28_35770 or dalk:DSCA_28400 or dba:Dbac_1405

4. Phenylacetyl-Coa:Oxygen Oxidoreductase (1,2-Epoxidizing), EC 1.14.13.149
   NADPH + O2 + H+ + Phenylacetyl-CoA -> 2-(1,2-Epoxy-1,2-dihydrophenyl)acetyl-CoA + H2O + NADP  (cytosol)
   Genes: azz:DEW08_02475

5. N-Benzoylglycine amidohydrolase, EC 3.5.1.32
   Hippurate + H2O <-> Glycine + Benzoate  (cytosol)
   Genes: paf:PAM18_2040

6. Acetaldehyde Dehydrogenase (Acetylating), EC 1.2.1.10
   Acetaldehyde + NAD + CoA <-> NADH + Acetyl-CoA + H+  (cytosol)
   Genes: gva:HMPREF0424_0254

7. Phenylpyruvate keto-enol-isomerase, EC 5.3.2.1
   Phenylpyruvate <-> enol-Phenylpyruvate  (cytosol)
   Genes: sye:Syncc9902_1470

8. trans-Cinnamate,NADH:oxygen oxidoreductase (2,3-hydroxylating), EC 1.14.12.19
   (E)-Cinnamate + NADH + O2 + H+ -> cis-3-(3-Carboxyethenyl)-3,5-cyclohexadiene-1,2-diol + NAD  (cytosol)
   Genes: soh:D1869_14870

9. 3-phenylpropanoate,NADH:oxygen oxidoreductase (2,3-hydroxylating), EC 1.14.12.19
   Phenylpropanoate + NADH + O2 + H+ -> cis-3-(3-carboxyethyl)-3,5-cyclohexadiene-1,2-diol + NAD  (cytosol)
   Genes: soh:D1869_14870

Genes: dwd:DSCW_47150, dov:DSCO28_35770, dalk:DSCA_28400, dba:Dbac_1405, gva:HMPREF0424_1220, gva:HMPREF0424_0235, lagg:B0E33_10030, vei:Veis_0353, paf:PAM18_2040, gva:HMPREF0424_0254, azz:DEW08_02475, sye:Syncc9902_1470, soh:D1869_14870